Reactions with no subsystem in Lactococcus lactis subsp. lactis Il1403 (part 1 of 2)
Subsystem of KBase model GCF_000006865.1, a genome-scale metabolic model of Lactococcus lactis subsp. lactis Il1403. It holds 245 reactions and 187 genes.

1. FACOAL160(ISO), EC 6.2.1.3
   ATP + CoA + fa6 → PPi + AMP + fa6coa  (cytosol)
   Genes: L24742

2. isohexadecanoyl-1-acylglycerol-3-phosphate O-acyltransferase, EC 2.3.1.51
   fa6coa + 1-isohexadecanoyl-sn-glycerol 3-phosphate → CoA + H+ + 1,2-diisohexadecanoyl-sn-glycerol 3-phosphate  (cytosol)
   Genes: L114325

3. isohexadecanoyl-phosphatidate cytidylyltransferase, EC 2.7.7.41
   CTP + 1,2-diisohexadecanoyl-sn-glycerol 3-phosphate ⇌ PPi + H+ + CDP-1,2-diisohexadecanoylglycerol  (cytosol)
   Genes: L182799

4. isohexadecanoyl-CDPdiacylglycerol:sn-glycerol-3-phosphate 3-phosphatidyltransferase, EC 2.7.8.5
   Glycerol-3-phosphate + CDP-1,2-diisohexadecanoylglycerol ⇌ CMP + Diisohexadecanoylphosphatidylglycerophosphate  (cytosol)
   Genes: L29672

5. isohexadecanoyl-Diacylglycerol kinase, EC 2.7.1.107
   ATP + 1,2-Diisohexadecanoyl-sn-glycerol ⇌ ADP + 1,2-diisohexadecanoyl-sn-glycerol 3-phosphate  (cytosol)
   Genes: L95012

6. isohexadecanoyl-glycerol-3-phosphate O-acyltransferase, EC 2.3.1.15
   Glycerol-3-phosphate + fa6coa → CoA + 1-isohexadecanoyl-sn-glycerol 3-phosphate  (cytosol)
   Genes: L71174 and L5517

7. 14-methyl-pentadecanoyl-ACP:[acyl-carrier-protein] transferase, EC 2.3.1.0
   CoA + 2 H+ + 14-methyl-pentadecanoyl-ACP ⇌ fa6coa + ACP  (cytosol)
   Genes: L0184

8. [Acyl-carrier-protein] acetyltransferase
   CoA + Myristoyl-ACP ⇌ Myristoyl-CoA + ACP  (cytosol)
   Genes: L0184

9. myristoyl-glycerol-3-phosphate O-acyltransferase, EC 2.3.1.15
   Glycerol-3-phosphate + Myristoyl-CoA → CoA + 1-tetradecanoyl-sn-glycerol 3-phosphate  (cytosol)
   Genes: L71174 and L5517

10. myristoyl-1-acylglycerol-3-phosphate O-acyltransferase, EC 2.3.1.51
   H+ + Myristoyl-CoA + 1-tetradecanoyl-sn-glycerol 3-phosphate → CoA + 1,2-ditetradecanoyl-sn-glycerol 3-phosphate  (cytosol)
   Genes: L114325

11. stearyl-ACP:[acyl-carrier-protein] transferase, EC 2.3.1.3
   CoA + H+ + Octodecanoyl-ACP ⇌ strcoa + ACP  (cytosol)
   Genes: L0184

12. stearoyl-1-acylglycerol-3-phosphate O-acyltransferase, EC 2.3.1.51
   H+ + strcoa + 1-octadecanoyl-sn-glycerol 3-phosphate → CoA + 1,2-dioctadecanoyl-sn-glycerol 3-phosphate  (cytosol)
   Genes: L114325

13. 13-methyl-tetra-decanoyl-ACP:[acyl-carrier-protein] transferase, EC 2.3.1.0
   CoA + 2 H+ + 13-methyl-tetra-decanoyl-ACP ⇌ fa3coa + ACP  (cytosol)
   Genes: L0184

14. isopentadecanoyl-glycerol-3-phosphate O-acyltransferase, EC 2.3.1.15
   Glycerol-3-phosphate + fa3coa → CoA + 1-isopentadecanoyl-sn-glycerol 3-phosphate  (cytosol)
   Genes: L71174 and L5517

15. isopentadecanoyl-1-acylglycerol-3-phosphate O-acyltransferase, EC 2.3.1.51
   fa3coa + 1-isopentadecanoyl-sn-glycerol 3-phosphate → CoA + H+ + 1,2-diisopentadecanoyl-sn-glycerol 3-phosphate  (cytosol)
   Genes: L114325

16. isopentadecanoyl-Diacylglycerol kinase, EC 2.7.1.107
   ATP + 1,2-Diisopentadecanoyl-sn-glycerol ⇌ ADP + 1,2-diisopentadecanoyl-sn-glycerol 3-phosphate  (cytosol)
   Genes: L95012

17. isopentadecanoyl-phosphatidate cytidylyltransferase, EC 2.7.7.41
   CTP + 1,2-diisopentadecanoyl-sn-glycerol 3-phosphate ⇌ PPi + H+ + CDP-1,2-diisopentadecanoylglycerol  (cytosol)
   Genes: L182799

18. isopentadecanoyl-CDPdiacylglycerol:sn-glycerol-3-phosphate 3-phosphatidyltransferase, EC 2.7.8.5
   Glycerol-3-phosphate + CDP-1,2-diisopentadecanoylglycerol ⇌ CMP + Diisopentadecanoylphosphatidylglycerophosphate  (cytosol)
   Genes: L29672

19. 2-methylbutanoyl-CoA:[acyl-carrier-protein] transferase, EC 2.3.1.0
   2-Methylbutyryl-CoA + ACP ⇌ CoA + H+ + 2-methylbutyryl-ACP  (cytosol)
   Genes: L0184

20. 4-methyl-3-oxo-hexanoyl-ACP:malonyl-[acyl-carrier-protein] C-acyltransferase (decarboxylating), EC 2.3.1.0
   Malonyl-acyl-carrierprotein- + 2-methylbutyryl-ACP → CO2 + ACP + 4-methyl-3-oxo-hexanoyl-ACP  (cytosol)
   Genes: L0182 and L0186

21. 2-methylpropionyl-CoA:[acyl-carrier-protein] transferase, EC 2.3.1.0
   Isobutyryl-CoA + ACP ⇌ CoA + H+ + isobutyryl-ACP  (cytosol)
   Genes: L0184

22. 2-methylpropionyl-ACP:malonyl-[acyl-carrier-protein] C-acyltransferase (decarboxylating), EC 2.3.1.0
   Malonyl-acyl-carrierprotein- + isobutyryl-ACP → CO2 + ACP + 4-methyl-3-oxo-pentanoyl-ACP  (cytosol)
   Genes: L0182 and L0186

23. 14-methyl-hexa-decanoyl-ACP:[acyl-carrier-protein] transferase, EC 2.3.1.0
   CoA + 2 H+ + 14-methyl-hexa-decanoyl-ACP ⇌ fa12coa + ACP  (cytosol)
   Genes: L0184

24. anteisoheptadecanoyl-1-acylglycerol-3-phosphate O-acyltransferase, EC 2.3.1.51
   fa12coa + 1-anteisoheptadecanoyl-sn-glycerol 3-phosphate → CoA + H+ + 1,2-dianteisoheptadecanoyl-sn-glycerol 3-phosphate  (cytosol)
   Genes: L114325

25. anteisoheptadecanoyl-Diacylglycerol kinase, EC 2.7.1.107
   ATP + 1,2-Dianteisoheptadecanoyl-sn-glycerol ⇌ ADP + 1,2-dianteisoheptadecanoyl-sn-glycerol 3-phosphate  (cytosol)
   Genes: L95012

26. anteisoheptadecanoyl-phosphatidate cytidylyltransferase, EC 2.7.7.41
   CTP + 1,2-dianteisoheptadecanoyl-sn-glycerol 3-phosphate ⇌ PPi + H+ + CDP-1,2-dianteisoheptadecanoylglycerol  (cytosol)
   Genes: L182799

27. anteisoheptadecanoyl-CDPdiacylglycerol:sn-glycerol-3-phosphate 3-phosphatidyltransferase, EC 2.7.8.5
   Glycerol-3-phosphate + CDP-1,2-dianteisoheptadecanoylglycerol ⇌ CMP + Dianteisoheptadecanoylphosphatidylglycerophosphate  (cytosol)
   Genes: L29672

28. anteisoheptadecanoyl-Phosphatidylglycerophosphate phosphohydrolase, EC 3.1.3.27
   H2O + Dianteisoheptadecanoylphosphatidylglycerophosphate → Phosphate + H+ + Dianteisoheptadecanoylphosphatidylglycerol  (cytosol)

29. anteisoheptadecanoyl-cardiolipin synthase
   2 Dianteisoheptadecanoylphosphatidylglycerol ⇌ Glycerol + Anteisoheptadecanoylcardiolipin (B. subtilis)  (cytosol)
   Genes: L187016 and L186875

30. stearoyl-cardiolipin synthase
   2 Phosphatidylglycerol dioctadecanoyl ⇌ Glycerol + Stearoylcardiolipin (B. subtilis)  (cytosol)
   Genes: L187016 and L186875

31. isoheptadecanoyl-cardiolipin synthase
   2 Diisoheptadecanoylphosphatidylglycerol ⇌ Glycerol + Isoheptadecanoylcardiolipin (B. subtilis)  (cytosol)
   Genes: L187016 and L186875

32. myristoyl-cardiolipin synthase
   2 Phosphatidylglycerol ditetradecanoyl ⇌ Glycerol + Myristoylcardiolipin (B. subtilis)  (cytosol)
   Genes: L187016 and L186875

33. isohexadecanoyl-cardiolipin synthase
   2 Diisohexadecanoylphosphatidylglycerol ⇌ Glycerol + Isohexadecanoylcardiolipin (B. subtilis)  (cytosol)
   Genes: L187016 and L186875

34. isopentadecanoyl-cardiolipin synthase
   2 Diisopentadecanoylphosphatidylglycerol ⇌ Glycerol + Isopentadecanoylcardiolipin (B. subtilis)  (cytosol)
   Genes: L187016 and L186875

35. palmitoyl-cardiolipin synthase
   2 Phosphatidylglycerol dihexadecanoyl ⇌ Glycerol + Palmitoylcardiolipin (B. subtilis)  (cytosol)
   Genes: L187016 and L186875

36. isotetradecanoyl-cardiolipin synthase
   2 Diisotetradecanoylphosphatidylglycerol ⇌ Glycerol + Isotetradecanoylcardiolipin (B. subtilis)  (cytosol)
   Genes: L187016 and L186875

37. anteisopentadecanoyl-cardiolipin synthase
   2 Dianteisopentadecanoylphosphatidylglycerol ⇌ Glycerol + Anteisopentadecanoylcardiolipin (B. subtilis)  (cytosol)
   Genes: L187016 and L186875

38. GramPositiveBiomass auto biomass
   41.2914 ATP + 0.00793966 NAD + 0.00793966 NADP + 0.00793966 CoA + 0.00793966 FAD + 0.00793966 Pyridoxal phosphate + 0.00793966 S-Adenosyl-L-methionine + 0.261005 L-Glutamate + 0.00793966 Heme + 0.00793966 Mn2+ + 0.409331 Glycine + 0.00793966 Zn2+ + 0.267561 L-Alanine + 0.0424026 GTP + 0.323695 L-Lysine + 0.148326 L-Aspartate + 0.00793966 GSH + 0.00793966 Sulfate + 0.193398 L-Arginine + 0.0261242 CTP + 0.261005 L-Glutamine + 0.216753 L-Serine + 0.00793966 TPP + 0.00793966 Cu2+ + 0.113498 L-Methionine + 0.0282247 UTP + 0.00793966 Ca2+ + 0.0544956 L-Tryptophan + 0.176189 L-Phenylalanine + 41.257 H+ + 0.11104 L-Tyrosine + 0.056954 L-Cysteine + 0.00793966 Tetrahydrofolate + 0.00793966 Cl- + 0.34746 L-Leucine + 0.0173897 dATP + 0.00793966 Putrescine + 0.0819482 L-Histidine + 0.161028 L-Proline + 0.148326 L-Asparagine + 0.00793966 Co2+ + 0.307716 L-Valine + 0.186842 L-Threonine + 0.00793966 Calomide + 0.00793966 10-Formyltetrahydrofolate + 0.00793966 K+ + 0.00793966 Riboflavin + 0.00948775 dGTP + 0.00793966 Mg + 0.00793966 Spermidine + 0.270429 L-Isoleucine + 0.00793966 5-Methyltetrahydrofolate + 0.00948775 dCTP + 0.0173897 TTP + 0.00793966 Siroheme + 0.00180606 Bactoprenyl diphosphate + 0.00793966 Fe2+ + 0.00793966 fe3 + 0.00180606 tcam + 0.00793966 ACP + 0.00793966 2-Demethylmenaquinone 8 + 0.00793966 Menaquinone 8 + 0.00858713 phosphatidylethanolamine dioctadecanoyl + 0.00858713 Phosphatidylglycerol dioctadecanoyl + 0.00793966 Ubiquinone-8 + 0.00180606 Peptidoglycan polymer (n subunits) + 0.00180606 glycerol teichoic acid (n=45), linked, unsubstituted + 0.00180606 glycerol teichoic acid (n=45), linked, D-ala substituted + 0.00180606 glycerol teichoic acid (n=45), linked, glucose substituted + 0.00858713 Diisoheptadecanoylphosphatidylethanolamine + 0.00858713 Dianteisoheptadecanoylphosphatidylethanolamine + 0.00858713 Diisoheptadecanoylphosphatidylglycerol + 0.00858713 Dianteisoheptadecanoylphosphatidylglycerol + 0.00180606 Stearoyllipoteichoic acid (n=24), linked, unsubstituted + 0.00180606 Isoheptadecanoyllipoteichoic acid (n=24), linked, unsubstituted + 0.00180606 Anteisoheptadecanoyllipoteichoic acid (n=24), linked, unsubstituted + 0.00180606 Stearoyllipoteichoic acid (n=24), linked, glucose substituted + 0.00180606 Isoheptadecanoyllipoteichoic acid (n=24), linked, glucose substituted + 0.00180606 Anteisoheptadecanoyllipoteichoic acid (n=24), linked, glucose substituted + 0.00180606 Stearoyllipoteichoic acid (n=24), linked, N-acetyl-D-glucosamine + 0.00180606 Isoheptadecanoyllipoteichoic acid (n=24), linked, N-acetyl-D-glucosamine + 0.00180606 Anteisoheptadecanoyllipoteichoic acid (n=24), linked, N-acetyl-D-glucosamine + 0.00180606 Stearoyllipoteichoic acid (n=24), linked, D-alanine substituted + 0.00180606 Isoheptadecanoyllipoteichoic acid (n=24), linked, D-alanine substituted + 0.00180606 Anteisoheptadecanoyllipoteichoic acid (n=24), linked, D-alanine substituted + 0.00858713 Stearoylcardiolipin (B. subtilis) + 0.00858713 Isoheptadecanoylcardiolipin (B. subtilis) + 0.00858713 Anteisoheptadecanoylcardiolipin (B. subtilis) + Protein biosynthesis + DNA replication + RNA transcription → 45.354 H2O + 41.257 ADP + 41.2491 Phosphate + 0.184901 PPi + 0.00793966 Dimethylbenzimidazole + 0.00793966 Cobinamide + Biomass + 0.00793966 apo-ACP + 0.00722423 Peptidoglycan polymer (n-1 subunits)  (cytosol)

39. Teichoic acid (glucose substituted) export, EC 3.6.3.40
   Prenol-45n teichoic acid-glucose substituted + Peptidoglycan polymer (n-1 subunits) ⇌ H+ + Undecaprenylphosphate + glycerol teichoic acid (n=45), linked, glucose substituted  (cytosol)
   Genes: L138756 and L137446

40. Teichoic acid (unsubstituted) export, EC 3.6.3.40
   Prenol-45n teichoic acid + Peptidoglycan polymer (n-1 subunits) ⇌ H+ + Undecaprenylphosphate + glycerol teichoic acid (n=45), linked, unsubstituted  (cytosol)
   Genes: L138756 and L137446

41. Teichoic acid (D-alanine substituted) export, EC 3.6.3.40
   Prenol-45n teichoic acid-alanine substituted + Peptidoglycan polymer (n-1 subunits) ⇌ H+ + Undecaprenylphosphate + glycerol teichoic acid (n=45), linked, D-ala substituted  (cytosol)
   Genes: L138756 and L137446

42. Peptidoglycan subunit synthesis
   Undecaprenyl-diphospho-N-acetylmuramoyl--N-acetylglucosamine-L-ala-D-glu-meso-2-6-diaminopimeloyl-D-ala-D-ala + Peptidoglycan polymer (n-1 subunits) ⇌ Bactoprenyl diphosphate + Peptidoglycan polymer (n subunits)  (cytosol)
   Genes: L191431 and L129183 and L160485

43. anteisoheptadecanoyl-CDPdiacylglycerol-serine O-phosphatidyltransferase, EC 2.7.8.8
   L-Serine + CDP-1,2-dianteisoheptadecanoylglycerol → CMP + 2 H+ + Dianteisoheptadecanoylphosphatidylserine  (cytosol)

44. anteisoheptadecanoyl-phosphatidylserine decarboxylase, EC 4.1.1.65
   2 H+ + Dianteisoheptadecanoylphosphatidylserine → CO2 + Dianteisoheptadecanoylphosphatidylethanolamine  (cytosol)

45. anteisoheptadecanoyl-glycerol-3-phosphate O-acyltransferase, EC 2.3.1.15
   Glycerol-3-phosphate + fa12coa → CoA + 1-anteisoheptadecanoyl-sn-glycerol 3-phosphate  (cytosol)
   Genes: L71174 and L5517

46. 12-methyl-tetra-decanoyl-ACP:[acyl-carrier-protein] transferase, EC 2.3.1.0
   CoA + 2 H+ + 12-methyl-tetra-decanoyl-ACP ⇌ fa4coa + ACP  (cytosol)
   Genes: L0184

47. anteisopentadecanoyl-glycerol-3-phosphate O-acyltransferase, EC 2.3.1.15
   Glycerol-3-phosphate + fa4coa → CoA + 1-anteisopentadecanoyl-sn-glycerol 3-phosphate  (cytosol)
   Genes: L71174 and L5517

48. anteisopentadecanoyl-1-acylglycerol-3-phosphate O-acyltransferase, EC 2.3.1.51
   fa4coa + 1-anteisopentadecanoyl-sn-glycerol 3-phosphate → CoA + H+ + 1,2-dianteisopentadecanoyl-sn-glycerol 3-phosphate  (cytosol)
   Genes: L114325

49. anteisopentadecanoyl-phosphatidate cytidylyltransferase, EC 2.7.7.41
   CTP + 1,2-dianteisopentadecanoyl-sn-glycerol 3-phosphate ⇌ PPi + H+ + CDP-1,2-dianteisopentadecanoylglycerol  (cytosol)
   Genes: L182799

50. anteisopentadecanoyl-CDPdiacylglycerol:sn-glycerol-3-phosphate 3-phosphatidyltransferase, EC 2.7.8.5
   Glycerol-3-phosphate + CDP-1,2-dianteisopentadecanoylglycerol ⇌ CMP + Dianteisopentadecanoylphosphatidylglycerophosphate  (cytosol)
   Genes: L29672

51. anteisopentadecanoyl-Diacylglycerol kinase, EC 2.7.1.107
   ATP + 1,2-Dianteisopentadecanoyl-sn-glycerol ⇌ ADP + 1,2-dianteisopentadecanoyl-sn-glycerol 3-phosphate  (cytosol)
   Genes: L95012

52. 12-methyl-tridecanoyl-ACP:[acyl-carrier-protein] transferase, EC 2.3.1.0
   CoA + 2 H+ + 12-methyl-tridecanoyl-ACP ⇌ fa1coa + ACP  (cytosol)
   Genes: L0184

53. isotetradecanoyl-1-acylglycerol-3-phosphate O-acyltransferase, EC 2.3.1.51
   fa1coa + 1-isotetradecanoyl-sn-glycerol 3-phosphate → CoA + H+ + 1,2-diisotetradecanoyl-sn-glycerol 3-phosphate  (cytosol)
   Genes: L114325

54. isotetradecanoyl-phosphatidate cytidylyltransferase, EC 2.7.7.41
   CTP + 1,2-diisotetradecanoyl-sn-glycerol 3-phosphate ⇌ PPi + H+ + CDP-1,2-diisotetradecanoylglycerol  (cytosol)
   Genes: L182799

55. isotetradecanoyl-CDPdiacylglycerol:sn-glycerol-3-phosphate 3-phosphatidyltransferase, EC 2.7.8.5
   Glycerol-3-phosphate + CDP-1,2-diisotetradecanoylglycerol ⇌ CMP + Diisotetradecanoylphosphatidylglycerophosphate  (cytosol)
   Genes: L29672

56. isotetradecanoyl-Diacylglycerol kinase, EC 2.7.1.107
   ATP + 1,2-Diisotetradecanoyl-sn-glycerol ⇌ ADP + 1,2-diisotetradecanoyl-sn-glycerol 3-phosphate  (cytosol)
   Genes: L95012

57. isotetradecanoyl-glycerol-3-phosphate O-acyltransferase, EC 2.3.1.15
   Glycerol-3-phosphate + fa1coa → CoA + 1-isotetradecanoyl-sn-glycerol 3-phosphate  (cytosol)
   Genes: L71174 and L5517

58. 15-methyl-hexa-decanoyl-ACP:[acyl-carrier-protein] transferase, EC 2.3.1.0
   CoA + 2 H+ + 15-methyl-hexa-decanoyl-ACP ⇌ fa11coa + ACP  (cytosol)
   Genes: L0184

59. isoheptadecanoyl-glycerol-3-phosphate O-acyltransferase, EC 2.3.1.15
   Glycerol-3-phosphate + fa11coa → CoA + 1-isoheptadecanoyl-sn-glycerol 3-phosphate  (cytosol)
   Genes: L71174 and L5517

60. isoheptadecanoyl-1-acylglycerol-3-phosphate O-acyltransferase, EC 2.3.1.51
   fa11coa + 1-isoheptadecanoyl-sn-glycerol 3-phosphate → CoA + H+ + 1,2-diisoheptadecanoyl-sn-glycerol 3-phosphate  (cytosol)
   Genes: L114325

61. isoheptadecanoyl-Diacylglycerol kinase, EC 2.7.1.107
   ATP + 1,2-Diisoheptadecanoyl-sn-glycerol ⇌ ADP + 1,2-diisoheptadecanoyl-sn-glycerol 3-phosphate  (cytosol)
   Genes: L95012

62. isoheptadecanoyl-phosphatidate cytidylyltransferase, EC 2.7.7.41
   CTP + 1,2-diisoheptadecanoyl-sn-glycerol 3-phosphate ⇌ PPi + H+ + CDP-1,2-diisoheptadecanoylglycerol  (cytosol)
   Genes: L182799

63. isoheptadecanoyl-CDPdiacylglycerol:sn-glycerol-3-phosphate 3-phosphatidyltransferase, EC 2.7.8.5
   Glycerol-3-phosphate + CDP-1,2-diisoheptadecanoylglycerol ⇌ CMP + Diisoheptadecanoylphosphatidylglycerophosphate  (cytosol)
   Genes: L29672

64. isoheptadecanoyl-Phosphatidylglycerophosphate phosphohydrolase, EC 3.1.3.27
   H2O + Diisoheptadecanoylphosphatidylglycerophosphate → Phosphate + H+ + Diisoheptadecanoylphosphatidylglycerol  (cytosol)

65. isoheptadecanoyl-CDPdiacylglycerol-serine O-phosphatidyltransferase, EC 2.7.8.8
   L-Serine + CDP-1,2-diisoheptadecanoylglycerol → CMP + 2 H+ + Diisoheptadecanoylphosphatidylserine  (cytosol)

66. isoheptadecanoyl-phosphatidylserine decarboxylase, EC 4.1.1.65
   2 H+ + Diisoheptadecanoylphosphatidylserine → CO2 + Diisoheptadecanoylphosphatidylethanolamine  (cytosol)

67. 3-methylbutanoyl-CoA:[acyl-carrier-protein] transferase, EC 2.3.1.0
   Isovaleryl-CoA + ACP ⇌ CoA + H+ + isovaleryl-ACP  (cytosol)
   Genes: L0184

68. 3-methylbutanoyl-ACP:malonyl-[acyl-carrier-protein] C-acyltransferase (decarboxylating), EC 2.3.1.0
   Malonyl-acyl-carrierprotein- + isovaleryl-ACP → CO2 + ACP + 5-methyl-3-oxo-hexanoyl-ACP  (cytosol)
   Genes: L0182 and L0186

69. 5-methyl-3-oxo-hexanoyl-ACP:NADP+ oxidoreductase, EC 1.1.1.0
   NADPH + H+ + 5-methyl-3-oxo-hexanoyl-ACP ⇌ NADP + 5-methyl-3-hydroxy-hexanoyl-ACP  (cytosol)
   Genes: L27694 and L0185

70. 5-methyl-3-hydroxy-hexanoyl-ACP hydro-lyase, EC 4.2.1.0
   5-methyl-3-hydroxy-hexanoyl-ACP → H2O + 5-methyl-trans-hex-2-enoyl-ACP  (cytosol)

71. 5-methyl-trans-hex-2-enoyl-ACP:NAD+ oxidoreductase (A-specific), EC 1.3.1.0
   NADH + H+ + 5-methyl-trans-hex-2-enoyl-ACP → NAD + 5-methyl-hexanoyl-ACP  (cytosol)
   Genes: L161132

72. 5-methyl-hexanoyl-ACP:malonyl-[acyl-carrier-protein] C-acyltransferase (decarboxylating), EC 2.3.1.0
   Malonyl-acyl-carrierprotein- + 5-methyl-hexanoyl-ACP → CO2 + ACP + 7-methyl-3-oxo-octanoyl-ACP  (cytosol)
   Genes: L0182 and L0186

73. 7-methyl-3-oxo-octanoyl-ACP:NADP+ oxidoreductase, EC 1.1.1.0
   NADPH + H+ + 7-methyl-3-oxo-octanoyl-ACP ⇌ NADP + 7-methyl-3-hydroxy-octanoyl-ACP  (cytosol)
   Genes: L27694 and L0185

74. 7-methyl-3-hydroxy-octanoyl-ACP hydro-lyase, EC 4.2.1.0
   7-methyl-3-hydroxy-octanoyl-ACP → H2O + 7-methyl-trans-oct-2-enoyl-ACP  (cytosol)

75. 7-methyl-trans-oct-2-enoyl-ACP:NAD+ oxidoreductase (A-specific), EC 1.3.1.0
   NADH + H+ + 7-methyl-trans-oct-2-enoyl-ACP → NAD + 7-methyl-octanoyl-ACP  (cytosol)
   Genes: L161132

76. 7-methyl-octanoyl-ACP:malonyl-[acyl-carrier-protein] C-acyltransferase (decarboxylating), EC 2.3.1.0
   Malonyl-acyl-carrierprotein- + 7-methyl-octanoyl-ACP → CO2 + ACP + 9-methyl-3-oxo-decanoyl-ACP  (cytosol)
   Genes: L0182 and L0186

77. 9-methyl-3-oxo-decanoyl-ACP:NADP+ oxidoreductase, EC 1.1.1.0
   NADPH + H+ + 9-methyl-3-oxo-decanoyl-ACP ⇌ NADP + 9-methyl-3-hydroxy-decanoyl-ACP  (cytosol)
   Genes: L27694 and L0185

78. 9-methyl-3-hydroxy-decanoyl-ACP hydro-lyase, EC 4.2.1.0
   9-methyl-3-hydroxy-decanoyl-ACP → H2O + 9-methyl-trans-dec-2-enoyl-ACP  (cytosol)

79. 9-methyl-trans-dec-2-enoyl-ACP:NAD+ oxidoreductase (A-specific), EC 1.3.1.0
   NADH + H+ + 9-methyl-trans-dec-2-enoyl-ACP → NAD + 9-methyl-decanoyl-ACP  (cytosol)
   Genes: L161132

80. 9-methyl-decanoyl-ACP:malonyl-[acyl-carrier-protein] C-acyltransferase (decarboxylating), EC 2.3.1.0
   Malonyl-acyl-carrierprotein- + 9-methyl-decanoyl-ACP → CO2 + ACP + 11-methyl-3-oxo-dodecanoyl-ACP  (cytosol)
   Genes: L0182 and L0186

81. 11-methyl-3-oxo-dodecanoyl-ACP:NADP+ oxidoreductase, EC 1.1.1.0
   NADPH + H+ + 11-methyl-3-oxo-dodecanoyl-ACP ⇌ NADP + 11-methyl-3-hydroxy-dodecanoyl-ACP  (cytosol)
   Genes: L27694 and L0185

82. 11-methyl-3-hydroxy-dodecanoyl-ACP hydro-lyase, EC 4.2.1.0
   11-methyl-3-hydroxy-dodecanoyl-ACP → H2O + 11-methyl-trans-dodec-2-enoyl-ACP  (cytosol)

83. 11-methyl-trans-dodec-2-enoyl-ACP:NAD+ oxidoreductase (A-specific), EC 1.3.1.0
   NADH + H+ + 11-methyl-trans-dodec-2-enoyl-ACP → NAD + 11-methyl-dodecanoyl-ACP  (cytosol)
   Genes: L161132

84. 11-methyl-dodecanoyl-ACP:malonyl-[acyl-carrier-protein] C-acyltransferase (decarboxylating), EC 2.3.1.0
   Malonyl-acyl-carrierprotein- + 11-methyl-dodecanoyl-ACP → CO2 + ACP + 13-methyl-3-oxo-tetra-decanoyl-ACP  (cytosol)
   Genes: L0182 and L0186

85. 13-methyl-3-oxo-tetra-decanoyl-ACP:NADP+ oxidoreductase, EC 1.1.1.0
   NADPH + H+ + 13-methyl-3-oxo-tetra-decanoyl-ACP ⇌ NADP + 13-methyl-3-hydroxy-tetra-decanoyl-ACP  (cytosol)
   Genes: L0185 and L27694

86. 13-methyl-3-hydroxy-tetra-decanoyl-ACP hydro-lyase, EC 4.2.1.0
   13-methyl-3-hydroxy-tetra-decanoyl-ACP → H2O + 13-methyl-trans-tetra-dec-2-enoyl-ACP  (cytosol)

87. 13-methyl-trans-tetra-dec-2-enoyl-ACP:NAD+ oxidoreductase (A-specific), EC 1.3.1.0
   NADH + H+ + 13-methyl-trans-tetra-dec-2-enoyl-ACP → NAD + 13-methyl-tetra-decanoyl-ACP  (cytosol)
   Genes: L161132

88. 13-methyl-tetra-decanoyl-ACP:malonyl-[acyl-carrier-protein] C-acyltransferase (decarboxylating), EC 2.3.1.0
   Malonyl-acyl-carrierprotein- + 13-methyl-tetra-decanoyl-ACP → CO2 + ACP + 15-methyl-3-oxo-hexa-decanoyl-ACP  (cytosol)
   Genes: L0182 and L0186

89. 15-methyl-3-oxo-hexa-decanoyl-ACP:NADP+ oxidoreductase, EC 1.1.1.0
   NADPH + H+ + 15-methyl-3-oxo-hexa-decanoyl-ACP ⇌ NADP + 15-methyl-3-hydroxy-hexa-decanoyl-ACP  (cytosol)
   Genes: L27694 and L0185

90. 15-methyl-3-hydroxy-hexa-decanoyl-ACP hydro-lyase, EC 4.2.1.0
   15-methyl-3-hydroxy-hexa-decanoyl-ACP → H2O + 15-methyl-trans-hexa-dec-2-enoyl-ACP  (cytosol)

91. 15-methyl-trans-hexa-dec-2-enoyl-ACP:NAD+ oxidoreductase (A-specific), EC 1.3.1.0
   NADH + H+ + 15-methyl-trans-hexa-dec-2-enoyl-ACP → NAD + 15-methyl-hexa-decanoyl-ACP  (cytosol)
   Genes: L161132

92. 4-methyl-3-oxo-pentanoyl-ACP:NADP+ oxidoreductase, EC 1.1.1.0
   NADPH + H+ + 4-methyl-3-oxo-pentanoyl-ACP ⇌ NADP + 4-methyl-3-hydroxy-pentanoyl-ACP  (cytosol)
   Genes: L0185 and L27694

93. 4-methyl-3-oxo-hexanoyl-ACP:NADP+ oxidoreductase, EC 1.1.1.0
   NADPH + H+ + 4-methyl-3-oxo-hexanoyl-ACP ⇌ NADP + 4-methyl-3-hydroxy-hexanoyl-ACP  (cytosol)
   Genes: L27694 and L0185

94. 4-methyl-3-hydroxy-hexanoyl-ACP hydro-lyase, EC 4.2.1.0
   4-methyl-3-hydroxy-hexanoyl-ACP → H2O + 4-methyl-trans-hex-2-enoyl-ACP  (cytosol)

95. 4-methyl-trans-hex-2-enoyl-ACP:NAD+ oxidoreductase (A-specific), EC 1.3.1.0
   NADH + H+ + 4-methyl-trans-hex-2-enoyl-ACP → NAD + 4-methyl-hexanoyl-ACP  (cytosol)
   Genes: L161132

96. 4-methyl-hexanoyl-ACP:malonyl-[acyl-carrier-protein] C-acyltransferase (decarboxylating), EC 2.3.1.0
   Malonyl-acyl-carrierprotein- + 4-methyl-hexanoyl-ACP → CO2 + ACP + 6-methyl-3-oxo-octanoyl-ACP  (cytosol)
   Genes: L0182 and L0186

97. 6-methyl-3-oxo-octanoyl-ACP:NADP+ oxidoreductase, EC 1.1.1.0
   NADPH + H+ + 6-methyl-3-oxo-octanoyl-ACP ⇌ NADP + 6-methyl-3-hydroxy-octanoyl-ACP  (cytosol)
   Genes: L0185 and L27694

98. 6-methyl-3-hydroxy-octanoyl-ACP hydro-lyase, EC 4.2.1.0
   6-methyl-3-hydroxy-octanoyl-ACP → H2O + 6-methyl-trans-oct-2-enoyl-ACP  (cytosol)

99. 6-methyl-trans-oct-2-enoyl-ACP:NAD+ oxidoreductase (A-specific), EC 1.3.1.0
   NADH + H+ + 6-methyl-trans-oct-2-enoyl-ACP → NAD + 6-methyl-octanoyl-ACP  (cytosol)
   Genes: L161132

100. 6-methyl-octanoyl-ACP:malonyl-[acyl-carrier-protein] C-acyltransferase (decarboxylating), EC 2.3.1.0
   Malonyl-acyl-carrierprotein- + 6-methyl-octanoyl-ACP → CO2 + ACP + 8-methyl-3-oxo-decanoyl-ACP  (cytosol)
   Genes: L0182 and L0186

101. 8-methyl-3-oxo-decanoyl-ACP:NADP+ oxidoreductase, EC 1.1.1.0
   NADPH + H+ + 8-methyl-3-oxo-decanoyl-ACP ⇌ NADP + 8-methyl-3-hydroxy-decanoyl-ACP  (cytosol)
   Genes: L27694 and L0185

102. 8-methyl-3-hydroxy-decanoyl-ACP hydro-lyase, EC 4.2.1.0
   8-methyl-3-hydroxy-decanoyl-ACP → H2O + 8-methyl-trans-dec-2-enoyl-ACP  (cytosol)

103. 8-methyl-trans-dec-2-enoyl-ACP:NAD+ oxidoreductase (A-specific), EC 1.3.1.0
   NADH + H+ + 8-methyl-trans-dec-2-enoyl-ACP → NAD + 8-methyl-decanoyl-ACP  (cytosol)
   Genes: L161132

104. 8-methyl-decanoyl-ACP:malonyl-[acyl-carrier-protein] C-acyltransferase (decarboxylating), EC 2.3.1.0
   Malonyl-acyl-carrierprotein- + 8-methyl-decanoyl-ACP → CO2 + ACP + 10-methyl-3-oxo-dodecanoyl-ACP  (cytosol)
   Genes: L0182 and L0186

105. 10-methyl-3-oxo-dodecanoyl-ACP:NADP+ oxidoreductase, EC 1.1.1.0
   NADPH + H+ + 10-methyl-3-oxo-dodecanoyl-ACP ⇌ NADP + 10-methyl-3-hydroxy-dodecanoyl-ACP  (cytosol)
   Genes: L27694 and L0185

106. 10-methyl-3-hydroxy-dodecanoyl-ACP hydro-lyase, EC 4.2.1.0
   10-methyl-3-hydroxy-dodecanoyl-ACP → H2O + 10-methyl-trans-dodec-2-enoyl-ACP  (cytosol)

107. 10-methyl-trans-dodec-2-enoyl-ACP:NAD+ oxidoreductase (A-specific), EC 1.3.1.0
   NADH + H+ + 10-methyl-trans-dodec-2-enoyl-ACP → NAD + 10-methyl-dodecanoyl-ACP  (cytosol)
   Genes: L161132

108. 10-methyl-dodecanoyl-ACP:malonyl-[acyl-carrier-protein] C-acyltransferase (decarboxylating), EC 2.3.1.0
   Malonyl-acyl-carrierprotein- + 10-methyl-dodecanoyl-ACP → CO2 + ACP + 12-methyl-3-oxo-tetra-decanoyl-ACP  (cytosol)
   Genes: L0182 and L0186

109. 12-methyl-3-oxo-tetra-decanoyl-ACP:NADP+ oxidoreductase, EC 1.1.1.0
   NADPH + H+ + 12-methyl-3-oxo-tetra-decanoyl-ACP ⇌ NADP + 12-methyl-3-hydroxy-tetra-decanoyl-ACP  (cytosol)
   Genes: L27694 and L0185

110. 12-methyl-3-hydroxy-tetra-decanoyl-ACP hydro-lyase, EC 4.2.1.0
   12-methyl-3-hydroxy-tetra-decanoyl-ACP → H2O + 12-methyl-trans-tetra-dec-2-enoyl-ACP  (cytosol)

111. 12-methyl-trans-tetra-dec-2-enoyl-ACP:NAD+ oxidoreductase (A-specific), EC 1.3.1.0
   NADH + H+ + 12-methyl-trans-tetra-dec-2-enoyl-ACP → NAD + 12-methyl-tetra-decanoyl-ACP  (cytosol)
   Genes: L161132

112. 12-methyl-tetra-decanoyl-ACP:malonyl-[acyl-carrier-protein] C-acyltransferase (decarboxylating), EC 2.3.1.0
   Malonyl-acyl-carrierprotein- + 12-methyl-tetra-decanoyl-ACP → CO2 + ACP + 14-methyl-3-oxo-hexa-decanoyl-ACP  (cytosol)
   Genes: L0182 and L0186

113. 14-methyl-3-oxo-hexa-decanoyl-ACP:NADP+ oxidoreductase, EC 1.1.1.0
   NADPH + H+ + 14-methyl-3-oxo-hexa-decanoyl-ACP ⇌ NADP + 14-methyl-3-hydroxy-hexa-decanoyl-ACP  (cytosol)
   Genes: L27694 and L0185

114. 14-methyl-3-hydroxy-hexa-decanoyl-ACP hydro-lyase, EC 4.2.1.0
   14-methyl-3-hydroxy-hexa-decanoyl-ACP → H2O + 14-methyl-trans-hexa-dec-2-enoyl-ACP  (cytosol)

115. 14-methyl-trans-hexa-dec-2-enoyl-ACP:NAD+ oxidoreductase (A-specific), EC 1.3.1.0
   NADH + H+ + 14-methyl-trans-hexa-dec-2-enoyl-ACP → NAD + 14-methyl-hexa-decanoyl-ACP  (cytosol)
   Genes: L161132

116. isohexadecanoyl-lipoteichoic acid synthesis (n=24), linked, unsubstituted, EC 2.7.8.12
   24 CDPglycerol + Diglucosyl-1,2 diisohexadecanoylglycerol ⇌ 24 CMP + 24 H+ + Isohexadecanoyllipoteichoic acid (n=24), linked, unsubstituted  (cytosol)
   Genes: L143992